One subsystem of iAPECO1_1312 (pascalaldo/bigg_models_data), a genome-scale metabolic model of an organism or community that the file does not name: 14 reactions and 13 genes.

- S-Adenosyl-L-homocysteine + H2O => Adenine + S-Ribosyl-L-homocysteine in the cytosol. S-adenosylhomocysteine nucleosidase (EC 3.2.2.9), encoded by APECO1_1826.
- S-Ribosyl-L-homocysteine => 4,5-dihydroxy-2,3-pentanedione + L-Homocysteine in the cytosol. S-ribosylhomocysteine cleavage enzyme (EC 4.4.1.21), encoded by APECO1_3834.
- 4,5-dihydroxy-2,3-pentanedione => (2R,4S)-2-methyl-2,4-dihydroxydihydrofuran-3-one in the cytosol. 4,5-dihydroxy-2,3-pentanedione cyclization (spontaneous), spontaneous (no gene).
- (2R,4S)-2-methyl-2,4-dihydroxydihydrofuran-3-one + H2O => (2R,4S)-2-methyl-2,3,3,4-tetrahydroxytetrahydrofuran in the cytosol. (2R,4S)-2-methyl-2,3,3,4-tetrahydroxytetrahydrofuran synthesis (spontaneous), spontaneous (no gene).
- 4,5-dihydroxy-2,3-pentanedione => 4-hydroxy-5-methyl-3-2H-furanone + H2O in the cytosol. 4 5 dihydroxy 2 3 pentanedione cyclization spontaneous, spontaneous (no gene).
- L-Homocysteine + 5-Methyltetrahydrofolate => 5,6,7,8-Tetrahydrofolate + L-Methionine + H+ in the cytosol. methionine synthase (EC 2.1.1.13), encoded by APECO1_2458 or APECO1_2647.
- ATP + L-Methionine + H2O => S-Adenosyl-L-methionine + Phosphate + Diphosphate in the cytosol. methionine adenosyltransferase (EC 2.5.1.6), encoded by APECO1_3589.
- Hydrogen peroxide + L-Methionine => L-Methionine Sulfoxide + H2O in the cytosol. methionine oxidation (spontaneous), spontaneous (no gene).
- Reduced thioredoxin + L-Methionine Sulfoxide => Oxidized thioredoxin + L-Methionine + H2O in the cytosol. L-methionine-S-oxide reductase (EC 1.8.4.13, 1.8.4.14), encoded by (APECO1_2169 and APECO1_3950) or (APECO1_2169 and trxA).
- Hydrogen peroxide + L-Methionine => L-methionine-R-sulfoxide + H2O in the cytosol. methionine oxidation 2 (spontaneous), spontaneous (no gene).
- L-methionine-R-sulfoxide + Reduced thioredoxin => Oxidized thioredoxin + L-Methionine + H2O in the cytosol. L-methionine-R-sulfoxide reductase (EC 1.8.4.14), encoded by (APECO1_846 and APECO1_3950) or (APECO1_846 and trxA).
- Succinyl-CoA + L-Homoserine => CoA + O-Succinyl-L-homoserine in the cytosol. homoserine O-succinyltransferase (EC 2.3.1.46), encoded by APECO1_2463.
- O-Succinyl-L-homoserine + L-Cysteine => Succinate + H+ + L-Cystathionine in the cytosol. O-succinylhomoserine lyase (L-cysteine) (EC 2.5.1.48), encoded by APECO1_2532.
- H2O + L-Cystathionine => Ammonium + L-Homocysteine + Pyruvate in the cytosol. cystathionine b-lyase (EC 4.4.1.8), encoded by APECO1_705 or APECO1_3417.

Genes: APECO1_1826, APECO1_705, APECO1_3417, APECO1_2463, APECO1_3589, APECO1_2458, APECO1_2647, APECO1_2169, APECO1_3950, trxA, APECO1_846, APECO1_3834, APECO1_2532

Subsystem: Methionine Metabolism